O-GLYCAN SYNTHESIS in an organism or community that the file does not name
Subsystem of iCHO2101 (LewisLabUCSD/iCHO3K), a genome-scale metabolic model of an organism or community that the file does not name. It holds 15 reactions and 28 genes.

reaction | equation | compartment | EC | gene rule | PMID
GALNTg: GalNAc transferase, Golgi apparatus | UDP-N-acetyl-D-galactosamine(2-) + protein-linked serine or threonine residue (O-glycosylation site) -> proton + UDP + Tn antigen | Golgi apparatus | - | (100751126) or (100763868) or (100767525) or (100768831) or (100764127) or (100762043) or (100766936) or (100753226) or (100773797) or (100768523) or (100757219) or (100758359) or (100772146) or (100765247) or (100759781) or (100767393) or (100764829) or (100750837) or (100761752) | -
N3Tg: N-acetylgalactosamine 3-beta-galactosyltransferase, Golgi apparatus | UDP-D-galactose(2-) + Tn antigen -> proton + UDP + T antigen (core 1) | Golgi apparatus | 2.4.1.122 | 100761169 | -
A4GNT1g: alpha 1,4-N-acetylglucosaminyltransferase, Golgi apparatus | UDP-N-acetyl-alpha-D-glucosamine(2-) + T antigen (core 1) -> proton + UDP + GlcNAc-alpha-1,4-Core 1 | Golgi apparatus | - | 100771969 | -
CORE2GTg: Core 2 acetylglucosaminyltransferase, Golgi apparatus | UDP-N-acetyl-alpha-D-glucosamine(2-) + T antigen (core 1) -> proton + UDP + Core 2 | Golgi apparatus | 2.4.1.102 | (100767124) or (100774815) or (100757239) | -
A4GNT2g: alpha 1,4-N-acetylglucosaminyltransferase, Golgi apparatus | UDP-N-acetyl-alpha-D-glucosamine(2-) + Core 2 -> proton + UDP + GlcNAc-alpha-1,4-Core 2 | Golgi apparatus | - | 100771969 | -
S23Tg: beta-galactoside alpha-2,3-sialyltransferase (T antigen) | CMP-N-acetyl-beta-neuraminate(2-) + T antigen (core 1) -> proton + CMP + sialyl-T antigen | Golgi apparatus | - | 100754088 | -
NS26T2g: alpha-N-acetylgalactosaminide alpha-2,6-sialyltransferase | CMP-N-acetyl-beta-neuraminate(2-) + sialyl-T antigen -> proton + CMP + disialyl-T antigen | Golgi apparatus | - | (100763224) or (103164123) | -
NS26Tg: alpha-N-acetylgalactosaminide alpha-2,6-sialyltransferase | CMP-N-acetyl-beta-neuraminate(2-) + Tn antigen -> proton + CMP + sialyl-Tn antigen | Golgi apparatus | 2.4.99.3 | (100763224) or (103164123) | -
CORE3GTg: Core 3 beta-GlcNAc-transferase, Golgi apparatus | UDP-N-acetyl-alpha-D-glucosamine(2-) + Tn antigen -> proton + UDP + Core 3 | Golgi apparatus | 2.4.1.147 | 100768656 | -
CORE4GTg: Core 4 beta6-GalNAc-transferase, Golgi apparatus | UDP-N-acetyl-alpha-D-glucosamine(2-) + Core 3 -> proton + UDP + Core 4 | Golgi apparatus | 2.4.1.148 | 100774815 | -
CORE6GTg: Core 6 beta-GlcNAc-transferase A, Golgi apparatus | UDP-N-acetyl-alpha-D-glucosamine(2-) + Tn antigen -> proton + UDP + Core 6 | Golgi apparatus | - | 100767124 | -
N4Tg: N-acetylgalactosamine 4-beta-galactosyltransferase, Golgi apparatus | UDP-D-galactose(2-) + Core 6 -> proton + UDP + F1alpha | Golgi apparatus | - | - | -
CORE5GTg: Core 5 alpha-GalNAc-transferase, Golgi apparatus | UDP-N-acetyl-D-galactosamine(2-) + Tn antigen -> proton + UDP + Core 5 | Golgi apparatus | - | - | -
CORE7GTg: Core 7 alpha-GalNAc-transferase, Golgi apparatus | UDP-N-acetyl-D-galactosamine(2-) + Tn antigen -> proton + UDP + Core 7 | Golgi apparatus | - | - | -
CORE8GTg: N-acetylgalactosamine 3-alpha-galactosyltransferase, Golgi apparatus | UDP-D-galactose(2-) + Tn antigen -> proton + UDP + Core 8 | Golgi apparatus | - | - | -